Murein Recycling in an organism or community that the file does not name
Subsystem of NT5020 (franciscozorrilla/melanie_screen_GEMs), a genome-scale metabolic model of an organism or community that the file does not name. It holds 13 reactions and 12 genes.
The model file names no subsystems; reactions are grouped by the subsystem or pathway that their identifiers have in BiGG, VMH, KEGG or MetaCyc, so a group may be only a fragment of its pathway.

reaction | equation | compartment | EC | gene rule | PMID
D-alanine-D-alanine dipeptidase | D-Alanyl-D-alanine + H2O => 2 D-Alanine | cytosol | 3.4.13.22 | NC_014370_1_53 | -
L-alanyl-gamma-L-glutamate peptidase | L-alanine-L-glutamate + H2O => L-Alanine + L-Glutamate | cytosol | 3.4.13.18 | NC_014370_1_1047 or NC_014371_1_369 | -
Murein D,D-endopeptidase (murein5px4p) (periplasm) | H2O + Two disacharide linked murein units, pentapeptide crosslinked tetrapeptide (A2pm->D-ala) (middle of chain) => Two linked disacharide pentapeptide and tetrapeptide murein units (uncrosslinked, middle of chain) | periplasm | - | NC_014370_1_1117 | -
Murein D,D-endopeptidase (murein4px4px4p) (periplasm) | H2O + Three disacharide linked murein units (tetrapeptide crosslinked tetrapeptide (A2pm->D-ala) & tetrapeptide corsslinked tetrapeptide (A2pm->D-ala)) (middle of chain) => Three disacharide linked murein units (tetrapeptide crosslinked tetrapeptide (A2pm->D-ala), one uncrosslinked tetrapaptide) (middle of chain) | periplasm | - | NC_014370_1_1117 | -
Murein lytic transglycosylase (murein4px4p4p) (periplasm) | Three disacharide linked murein units (tetrapeptide crosslinked tetrapeptide (A2pm->D-ala), one uncrosslinked tetrapaptide) (middle of chain) => N-Acetyl-D-glucosamine(anhydrous)N-Acetylmuramyl-tetrapeptide + Two disacharide linked murein units, tetrapeptide corsslinked tetrapeptide (A2pm->D-ala) (middle of chain) | periplasm | - | NC_014370_1_1087 | -
N-Acetyl-D-glucosamine(anhydrous)N-Acetylmuramyl-tetrapeptide amidase (periplasm) | N-Acetyl-D-glucosamine(anhydrous)N-Acetylmuramyl-tetrapeptide + H2O => L-alanine-D-glutamate-meso-2,6-diaminoheptanedioate-D-alanine + N-Acetyl-D-glucosamine(anhydrous)N-Acetylmuramic acid | periplasm | - | NC_014371_1_1040 | -
Murein D,D-endopeptidase (murein4px4p) (periplasm) | H2O + Two disacharide linked murein units, tetrapeptide corsslinked tetrapeptide (A2pm->D-ala) (middle of chain) => Two linked disacharide tetrapeptide murein units (uncrosslinked, middle of chain) | periplasm | - | NC_014370_1_1117 | -
Murein lytic transglycosylase (murein4p4p) (periplasm) | Two linked disacharide tetrapeptide murein units (uncrosslinked, middle of chain) => 2 N-Acetyl-D-glucosamine(anhydrous)N-Acetylmuramyl-tetrapeptide | periplasm | - | NC_014370_1_1087 | -
Murein L,D-endopeptidase (murein3px3p) (periplasm) | H2O + Two disacharide linked murein units, tripeptide crosslinked tripeptide (A2pm->A2pm) (middle of chain) => Two linked disacharide tripeptide murein units (uncrosslinked, middle of chain) | periplasm | - | NC_014370_1_1257 or NC_014370_1_143 or NC_014370_1_514 or NC_014370_1_727 or NC_014370_1_836 or NC_014371_1_110 | -
Murein lytic transglycosylase (murein3p3p) (periplasm) | Two linked disacharide tripeptide murein units (uncrosslinked, middle of chain) => 2 N-Acetyl-D-glucosamine(anhydrous)N-Acetylmuramyl-tripeptide | periplasm | - | NC_014370_1_1087 | -
N-Acetyl-D-glucosamine(anhydrous)N-Acetylmuramyl-tripeptide amidase (periplasm) | N-Acetyl-D-glucosamine(anhydrous)N-Acetylmuramyl-tripeptide + H2O => L-alanine-D-glutamate-meso-2,6-diaminoheptanedioate + N-Acetyl-D-glucosamine(anhydrous)N-Acetylmuramic acid | periplasm | - | NC_014371_1_1040 | -
Murein L,D-endopeptidase (murein5px3p) (periplasm) | H2O + Two disacharide linked murein units, pentapeptide corsslinked tripeptide (A2pm->A2pm) (middle of chain) => Two linked disacharide pentapeptide and tripeptide murein units (uncrosslinked, middle of chain) | periplasm | - | NC_014370_1_1257 or NC_014370_1_143 or NC_014370_1_514 or NC_014370_1_727 or NC_014370_1_836 or NC_014371_1_110 | -
Murein lytic transglycosylase (murein4p3p) (periplasm) | Two linked disacharide tetrapeptide and tripeptide murein units (uncrosslinked, middle of chain) => N-Acetyl-D-glucosamine(anhydrous)N-Acetylmuramyl-tripeptide + N-Acetyl-D-glucosamine(anhydrous)N-Acetylmuramyl-tetrapeptide | periplasm | - | NC_014370_1_1087 | -